PlantCoreMetabolism v2.0.0 (corihart/Thesis_code): aerobicrespiration--electrondonorIII
Organism: an organism or community that the file does not name
7 reactions.

reaction | equation | compartment | EC | gene rule | PMID
NADH-DEHYDROG-A-RXN:NADH dehydrogenase (ubiquinone) | 5 H+ [mitochondrion] + UBIQUINONE [mitochondrion innermembrane interacting with cristal space] + NADH [mitochondrion] -> NAD [mitochondrion] + 4 H+ [mitochondrial intermembrane space] + UBIQUINOL [mitochondrion innermembrane interacting with cristal space] | several | 1.6.5.3 | - | -
NADH-DEHYDROG-A-RXN:NADH dehydrogenase (ubiquinone) | UBIQUINONE [mitochondrion innermembrane interacting with inter membrane space] + NADH [mitochondrion] + 5 H+ [mitochondrion] -> 4 H+ [cytoplasm] + NAD [mitochondrion] + UBIQUINOL [mitochondrion innermembrane interacting with inter membrane space] | several | 1.6.5.3 | - | -
SUCCINATE-DEHYDROGENASE-UBIQUINONE-RXN:Succinate dehydrogenase (ubiquinone) | Succinate [mitochondrion] + UBIQUINONE [mitochondrion innermembrane interacting with cristal space] -> UBIQUINOL [mitochondrion innermembrane interacting with cristal space] + Fumarate [mitochondrion] | several | 1.3.5.1 | - | -
SUCCINATE-DEHYDROGENASE-UBIQUINONE-RXN:Succinate dehydrogenase (ubiquinone) | UBIQUINONE [mitochondrion innermembrane interacting with inter membrane space] + Succinate [mitochondrion] -> Fumarate [mitochondrion] + UBIQUINOL [mitochondrion innermembrane interacting with inter membrane space] | several | 1.3.5.1 | - | -
RXN-6883:NIL | 2 Oxidized_Ferroproteins [mitochondrion] + UBIQUINOL [mitochondrion innermembrane interacting with cristal space] -> 2 H+ [mitochondrion] + 2 Reduced_Ferroproteins [mitochondrion] + UBIQUINONE [mitochondrion innermembrane interacting with cristal space] | several | - | - | -
RXN-6884:NIL | 4 H+ + 4 Reduced_Ferroproteins + OXYGEN-MOLECULE -> 4 Oxidized_Ferroproteins + 2 H2O | mitochondrion | - | - | -
RXN-6883:NIL | 2 Oxidized_Ferroproteins [mitochondrion] + UBIQUINOL [mitochondrion innermembrane interacting with inter membrane space] -> UBIQUINONE [mitochondrion innermembrane interacting with inter membrane space] + 2 H+ [mitochondrion] + 2 Reduced_Ferroproteins [mitochondrion] | several | - | - | -